# De Novo Triacylglycerol Biosynthesis TG(18:0/18:0/20:4(5Z,8Z,11Z,14Z)) (SMP0086049, PW087068)

Organism: Caenorhabditis elegans
Category: Metabolic

## Steps
1. NADH + Dihydroxyacetone phosphate + Hydrogen Ion => NAD + Glycerol 3-phosphate; catalysed by Glycerol-3-phosphate dehydrogenase [NAD(+)], cytoplasmic (gpdh-2)
2. Stearoyl-CoA + Glycerol 3-phosphate => Coenzyme A + LPA(18:0/0:0); catalysed by Probable glycerol-3-phosphate acyltransferase, mitochondrial (acl-6)
3. Transport: LPA(18:0/0:0) [Mitochondrial Outer Membrane] => LPA(18:0/0:0) [Endoplasmic Reticulum Membrane]
4. Stearoyl-CoA + LPA(18:0/0:0) => Coenzyme A + PA(18:0/18:0); catalysed by Putative 1-acyl-sn-glycerol-3-phosphate acyltransferase acl-1 (acl-1)
5. Water + PA(18:0/18:0) => DG(18:0/18:0/0:0) + Phosphate; catalysed by LiPIN (Mammalian lipodystrophy associated) homolog (lpin-1)
6. Arachidonyl-CoA + DG(18:0/18:0/0:0) => Coenzyme A + TG(18:0/18:0/20:4(5Z,8Z,11Z,14Z))[iso3]; catalysed by O-acyltransferase (mboa-2)

## Linked pathways
Glycolysis via Dihydroxyacetone phosphate

## Proteins
Probable glycerol-3-phosphate dehydrogenase 2 (gpdh-2, P34517); O-acyltransferase (mboa-2, Q9NCE1); LiPIN (Mammalian lipodystrophy associated) homolog (lpin-1, Q9XXT5); Putative 1-acyl-sn-glycerol-3-phosphate acyltransferase acl-1 (acl-1, Q93841); Probable glycerol-3-phosphate acyltransferase, mitochondrial (acl-6, Q22949)

## Metabolites
Arachidonyl-CoA; Coenzyme A; DG(18:0/18:0/0:0); Dihydroxyacetone phosphate; Glycerol 3-phosphate; Hydrogen Ion; LPA(18:0/0:0); NAD; NADH; PA(18:0/18:0); Phosphate; Stearoyl-CoA; TG(18:0/18:0/20:4(5Z,8Z,11Z,14Z))[iso3]; Water

## Description
A triglyceride (TG, triacylglycerol, TAG, or triacylglyceride) is an ester derived from glycerol and three fatty acids. Triglycerides are the main constituents of body fat in humans and other animals, as well as vegetable fat (Wikipedia). De novo biosynthesis of triglycerides is also known as the phosphatidic acid pathway. All membrane-localized enzymes are coloured dark green in the image. First, dihydroxyacetone phosphate (or glycerone phosphate) from glycolysis is used by the cytoplasmic enzyme glycerol-3-phosphate dehydrogenase [NAD(+)] to synthesize sn-glycerol 3-phosphate. Second, the mitochondrial outer membrane enzyme glycerol-3-phosphate acyltransferase esterifies an acyl-group to the sn-1 position of sn-glycerol 3-phosphate to form 1-acyl-sn-glycerol 3-phosphate (lysophosphatidic acid or LPA). The next three steps are localized to the endoplasmic reticulum membrane. The enzyme 1-acyl-sn-glycerol-3-phosphate acyltransferase converts LPA into phosphatidic acid (1,2-diacyl-sn-glycerol 3-phosphate) by esterifying an acyl-group to the sn-2 position of the glycerol backbone. Next, phosphatidate phosphatase catalyzes the conversion of phosphatidic acid into diacylglycerol. Last, the enzyme diacylglycerol O-acyltransferase synthesizes triacylglycerol from diacylglycerol and a fatty acyl-CoA.